A KEGG organism pathway
Organism: Kosakonia sp. SMBL-WEM22 (Prokaryotes > Bacteria > Enterobacteria > Kosakonia)
Projected from a reference pathway through KEGG orthologs, so not all of it need apply to this organism.

Reaction sequence 1 (genes listed for only part of it):
Step 1: Sulfur-carrier protein => Adenylyl-[sulfur-carrier protein]. Sulfur-carrier protein + ATP <=> Adenylyl-[sulfur-carrier protein] + Diphosphate (R07459, EC 2.7.7.73). Catalysed by sulfur carrier protein ThiS adenylyltransferase: HF650_22995.
Step 2: Adenylyl-[sulfur-carrier protein] => Thiocarboxy-[sulfur-carrier protein]. [Enzyme]-S-sulfanylcysteine + Adenylyl-[sulfur-carrier protein] + Reduced acceptor <=> AMP + Thiocarboxy-[sulfur-carrier protein] + [Enzyme]-cysteine + Acceptor (R07461, EC 2.8.1.4). Catalysed by tRNA uracil 4-sulfurtransferase: thiI (HF650_05645).
Step 3: New starting compound: L-Tyrosine => Iminoglycine. L-Tyrosine + S-Adenosyl-L-methionine + Reduced acceptor <=> Iminoglycine + 4-Cresol + 5'-Deoxyadenosine + L-Methionine + Acceptor (R10246, EC 4.1.99.19). Catalysed by 2-iminoacetate synthase: thiH (HF650_23010).
Step 4: 1-Deoxy-D-xylulose 5-phosphate + Iminoglycine + Thiocarboxy-[sulfur-carrier protein] => 2-[(2R,5Z)-2-Carboxy-4-methylthiazol-5(2H)-ylidene]ethyl phosphate. 1-Deoxy-D-xylulose 5-phosphate + Iminoglycine + Thiocarboxy-[sulfur-carrier protein] <=> 2-[(2R,5Z)-2-Carboxy-4-methylthiazol-5(2H)-ylidene]ethyl phosphate + Sulfur-carrier protein + 2 H2O (R10247, EC 2.8.1.10). Catalysed by thiazole synthase: thiG (HF650_23005).
Step 5: 2-[(2R,5Z)-2-Carboxy-4-methylthiazol-5(2H)-ylidene]ethyl phosphate => 2-(2-Carboxy-4-methylthiazol-5-yl)ethyl phosphate. Reaction R09977. No gene is listed for this step.
Step 6: New starting compound: Aminoimidazole ribotide => 4-Amino-2-methyl-5-(phosphooxymethyl)pyrimidine. Aminoimidazole ribotide + S-Adenosyl-L-methionine <=> 4-Amino-2-methyl-5-(phosphooxymethyl)pyrimidine + 5'-Deoxyadenosine + L-Methionine + Formate + CO (R03472, EC 4.1.99.17). Catalysed by phosphomethylpyrimidine synthase: thiC (HF650_22985).
Step 7: 4-Amino-2-methyl-5-(phosphooxymethyl)pyrimidine => 4-Amino-5-hydroxymethyl-2-methylpyrimidine diphosphate. ATP + 4-Amino-2-methyl-5-(phosphooxymethyl)pyrimidine <=> ADP + 4-Amino-5-hydroxymethyl-2-methylpyrimidine diphosphate (R04509, EC 2.7.4.7). Catalysed by hydroxymethylpyrimidine/phosphomethylpyrimidine kinase: thiD (HF650_15500).
Step 8: 4-Amino-5-hydroxymethyl-2-methylpyrimidine diphosphate + 2-(2-Carboxy-4-methylthiazol-5-yl)ethyl phosphate => Thiamin monophosphate. 4-Amino-5-hydroxymethyl-2-methylpyrimidine diphosphate + 2-(2-Carboxy-4-methylthiazol-5-yl)ethyl phosphate <=> Thiamin monophosphate + Diphosphate + CO2 (R10712, EC 2.5.1.3). Catalysed by thiamine-phosphate pyrophosphorylase: thiE (HF650_22990).
Step 9: Thiamin monophosphate => Thiamin diphosphate. ATP + Thiamin monophosphate <=> ADP + Thiamin diphosphate (R00617, EC 2.7.4.16). Catalysed by thiamine-monophosphate kinase: thiL (HF650_05615).

Reaction sequence 2:
Step 1: 5-(2-Hydroxyethyl)-4-methylthiazole => 4-Methyl-5-(2-phosphooxyethyl)thiazole. ATP + 5-(2-Hydroxyethyl)-4-methylthiazole <=> ADP + 4-Methyl-5-(2-phosphooxyethyl)thiazole (R04448, EC 2.7.1.50). Catalysed by hydroxyethylthiazole kinase: thiM (HF650_15505).
Step 2: New starting compound: 4-Amino-5-hydroxymethyl-2-methylpyrimidine => 4-Amino-2-methyl-5-(phosphooxymethyl)pyrimidine. ATP + 4-Amino-5-hydroxymethyl-2-methylpyrimidine <=> ADP + 4-Amino-2-methyl-5-(phosphooxymethyl)pyrimidine (R03471, EC 2.7.1.49). Catalysed by hydroxymethylpyrimidine/phosphomethylpyrimidine kinase: thiD.
Step 3: 4-Amino-2-methyl-5-(phosphooxymethyl)pyrimidine => 4-Amino-5-hydroxymethyl-2-methylpyrimidine diphosphate. Reaction R04509 (thiD), as in step 7 of reaction sequence 1.
Step 4: 4-Amino-5-hydroxymethyl-2-methylpyrimidine diphosphate + 4-Methyl-5-(2-phosphooxyethyl)thiazole => Thiamin monophosphate. 4-Amino-5-hydroxymethyl-2-methylpyrimidine diphosphate + 4-Methyl-5-(2-phosphooxyethyl)thiazole <=> Diphosphate + Thiamin monophosphate (R03223, EC 2.5.1.3). Catalysed by thiamine-phosphate pyrophosphorylase: thiE.

Further reactions:
- Thiamin monophosphate => Thiamine. Thiamin monophosphate + H2O <=> Thiamine + Orthophosphate (R02135, EC 3.1.3.1, 3.1.3.100). Catalysed by alkaline phosphatase: phoA (HF650_05340); ribosome biogenesis GTPase / thiamine phosphate phosphatase: rsgA (HF650_02620).
- Thiamin diphosphate => Thiamin monophosphate. Thiamin diphosphate + H2O <=> Thiamin monophosphate + Orthophosphate (R00615, EC 3.6.1.-). Catalysed by ribosome biogenesis GTPase / thiamine phosphate phosphatase: rsgA.
- Thiamin diphosphate => Thiamin triphosphate. Thiamin diphosphate + ADP <=> Thiamin triphosphate + AMP (R11319, EC 2.7.4.3). Catalysed by adenylate kinase: adk (HF650_06015).
- Thiamine => Thiamin monophosphate. ATP + Thiamine <=> ADP + Thiamin monophosphate (R02134, EC 2.7.1.89). Catalysed by thiamine kinase: thiK (HF650_09445).
- D-Glyceraldehyde 3-phosphate + Pyruvate => 1-Deoxy-D-xylulose 5-phosphate. Pyruvate + D-Glyceraldehyde 3-phosphate <=> 1-Deoxy-D-xylulose 5-phosphate + CO2 (R05636, EC 2.2.1.7). Catalysed by 1-deoxy-D-xylulose-5-phosphate synthase: dxs (HF650_05630).
- [Enzyme]-cysteine + L-Cysteine => [Enzyme]-S-sulfanylcysteine. [Enzyme]-cysteine + L-Cysteine <=> [Enzyme]-S-sulfanylcysteine + L-Alanine (R07460, EC 2.8.1.7). Catalysed by cysteine desulfurase: iscS (HF650_17665).

The pathway described above: Thiamine metabolism - Kosakonia sp. SMBL-WEM22
KEGG pathway kob00730
Class: Metabolism > Metabolism of cofactors and vitamins

Modules complete in this genome:
- Thiamine biosynthesis, prokaryotes, AIR (+ DXP/tyrosine) => TMP/TPP (M00127)
- Thiamine salvage pathway, HMP/HET => TMP (M00899)
